AGORA2 Streptococcus agalactiae CCUG 44110: Butanoate metabolism
Organism: Streptococcus agalactiae CCUG 44110
5 reactions and 10 genes.

1. acetolactate decarboxylase, EC 4.1.1.5
   (S)-2-Acetolactate + proton -> (R)-Acetoin + Carbon dioxide  (cytosol)
   Genes: SAG0072_RS119560 or WP_000005484.1

2. acetoin dehydrogenase complex, EC 2.3.1.190
   (R)-Acetoin + Coenzyme A + Nicotinamide adenine dinucleotide <-> Acetaldehyde + Acetyl-CoA + proton + Nicotinamide adenine dinucleotide - reduced  (cytosol)
   Genes: SAG0072_RS111675 and SAG0072_RS111680 and SAG0072_RS111670 and SAG0072_RS111665

3. R R butanediol dehydrogenase, EC 1.1.1.4
   R R 2 3 Butanediol + Nicotinamide adenine dinucleotide <-> (R)-Acetoin + proton + Nicotinamide adenine dinucleotide - reduced  (cytosol)
   Genes: SAG0072_RS115580

4. acetoacetyl-CoA reductase reversible
   Acetoacetyl-CoA + proton + Nicotinamide adenine dinucleotide phosphate - reduced -> (S)-3-hydroxybutanoyl-CoA(4-) + Nicotinamide adenine dinucleotide phosphate  (cytosol)
   Genes: (WP_000153119.1 or SAG0072_RS114730) or (SAG0072_RS114730 or WP_000153119.1)

5. succinate-semialdehyde dehydrogenase (NAD), reversible, EC 1.2.1.16, 1.2.1.24
   Water + Nicotinamide adenine dinucleotide + Succinic semialdehyde <-> 2 proton + Nicotinamide adenine dinucleotide - reduced + Succinate  (cytosol)
   Genes: SAG0072_RS116075